Fatty acid degradation - Cutibacterium acnes subsp. defendens ATCC 11828
KEGG pathway pad00071
Organism: Cutibacterium acnes subsp. defendens ATCC 11828 (Prokaryotes > Bacteria > Actinomycetota > Cutibacterium)
Derived from the reference map by orthology, which does not show that the pathway is active here.
Only part of this genome's gene assignments is listed here.
Class: Metabolism > Lipid metabolism

Reactions
Hexadecanoic acid <=> Palmitoyl-CoA. ATP + Hexadecanoic acid + CoA <=> AMP + Palmitoyl-CoA + Diphosphate (R01280, EC 6.2.1.3). Catalysed by long-chain-fatty-acid---CoA ligase: TIIST44_00970, TIIST44_03980.

Modules complete in this genome
beta-Oxidation, acyl-CoA synthesis (M00086)
